L_lactis_fbc (behzadk/ParaGEM): Transport, Outer Membrane
Organism: an organism or community that the file does not name
5 reactions and 1 gene.
The model file names no subsystems; reactions are grouped by the subsystem or pathway that their identifiers have in BiGG, VMH, KEGG or MetaCyc, so a group may be only a fragment of its pathway.

reaction | equation | compartment | EC | gene rule | PMID
14GLUCANtexi: 1,4-alpha-D-glucan transport via diffusion (extracellular to periplasm) irreversible | 1,4-alpha-D-glucan [extracellular space] -> 1,4-alpha-D-glucan [periplasm] | several | 2.4.1.161 | - | -
3OXOADPt_ex: 3OXOADPt LPAREN ex RPAREN | 3-Oxoadipate [extracellular space] <-> 3-Oxoadipate [periplasm] | several | - | - | -
FEENTERtonex: Fe-enterobactin transport via ton system (extracellular) | Fe-enterobactin [extracellular space] + H+ [periplasm] -> H+ [cytosol] + Fe-enterobactin [periplasm] | several | - | - | -
HPAtex: 4-hydroxyphenylacetate transport via diffusion (extracellular to periplasm) | 4-Hydroxyphenylacetate [extracellular space] <-> 4-Hydroxyphenylacetate [periplasm] | several | - | AAK04363_1 | -
SALCHS4FEtonex: Salmochelin S4 Fe III transport via ton system extracellular | H+ [periplasm] + Salmochelin-S4-Fe-III [extracellular space] -> H+ [cytosol] + Salmochelin-S4-Fe-III [periplasm] | several | - | - | -